Lactobacillus helveticus strain Lh 23 (Tjmoutinho/Lactobacillus): Fatty acid elongation
Organism: Lactobacillus helveticus
6 reactions and 1 gene.
The model file names no subsystems; reactions are grouped by the subsystem or pathway that their identifiers have in BiGG, VMH, KEGG or MetaCyc, so a group may be only a fragment of its pathway.

1. Hexanoyl-CoA:acetyl-CoA C-acyltransferase, EC 2.3.1.16
   Acetyl-CoA + Hexanoyl-CoA <=> CoA + 3-Oxooctanoyl-CoA  (cytosol)
   Genes: 1587__SBML_DOTSBML_DOT__peg.1841

2. Octanoyl-CoA:acetyl-CoA C-acyltransferase, EC 2.3.1.16
   Acetyl-CoA + Octanoyl-CoA <=> CoA + 3-Oxodecanoyl-CoA  (cytosol)
   Genes: 1587__SBML_DOTSBML_DOT__peg.1841

3. myristoyl-CoA:acetylCoA C-myristoyltransferase, EC 2.3.1.155, 2.3.1.16
   Acetyl-CoA + Myristoyl-CoA <=> CoA + 3-Oxopalmitoyl-CoA  (cytosol)
   Genes: 1587__SBML_DOTSBML_DOT__peg.1841

4. Decanoyl-CoA:acetyl-CoA C-acyltransferase, EC 2.3.1.16
   Acetyl-CoA + Decanoyl-CoA <=> CoA + 3-Oxododecanoyl-CoA  (cytosol)
   Genes: 1587__SBML_DOTSBML_DOT__peg.1841

5. butanoyl-CoA:acetyl-CoA C-butanoyltransferase, EC 2.3.1.16, 2.3.1.9
   Acetyl-CoA + Butyryl-CoA <=> CoA + 3-Oxohexanoyl-CoA  (cytosol)
   Genes: 1587__SBML_DOTSBML_DOT__peg.1841 or 1587__SBML_DOTSBML_DOT__peg.1841

6. Lauroyl-CoA:acetyl-CoA C-acyltransferase, EC 2.3.1.16
   Acetyl-CoA + Lauroyl-CoA <=> CoA + 3-Oxotetradecanoyl-CoA  (cytosol)
   Genes: 1587__SBML_DOTSBML_DOT__peg.1841